Vitamin B2 metabolism in Mobiluncus mulieris ATCC 35243
Subsystem of AGORA2 Mobiluncus mulieris ATCC 35243, a genome-scale metabolic model of Mobiluncus mulieris ATCC 35243, version 2.01. It holds 4 reactions and 3 genes.
Reactions are grouped by the subsystem they have in other AGORA2 strains.

1. Ferroxidase, EC 1.16.3.1
   4 Fe2+ + 4 H+ + O2 → 4 Fe3+ + 2 H2O  (cytoplasm)
   Genes: HMPREF0577_RS01400

2. GTP diphosphokinase, EC 2.7.6.5
   ATP + GTP → AMP + Guanosine 3-diphosphate 5-triphosphate + H+  (cytoplasm)
   Genes: HMPREF0577_RS04035

3. Riboflavin Kinase, EC 2.7.1.26
   ATP + Riboflavin → ADP + FMN + H+  (cytoplasm)
   Genes: HMPREF0577_RS05720 and HMPREF0577_RS05720

4. FMN Adenylyltransferase, EC 2.7.7.2
   ATP + FMN + H+ → FAD + Diphosphate  (cytoplasm)
   Genes: HMPREF0577_RS05720 and HMPREF0577_RS05720

Genes: HMPREF0577_RS01400, HMPREF0577_RS05720, HMPREF0577_RS04035